One subsystem of AGORA2 Enterococcus faecalis DS5, a genome-scale metabolic model of Enterococcus faecalis DS5, version 2.01: 6 reactions and 15 genes.

reaction | equation | compartment | EC | gene rule | PMID
S-Alkyl-L-cysteine S-oxide alkyl-sulfenate-lyase | S-Alkyl-L-cysteine S-oxide <-> 2-aminoacrylic acid + Alkyl sulfenate | cytosol | - | EFEG_RS15085 or EFEG_RS17050 | -
thiol-containing-reductant:hydroperoxide oxidoreductase | 2 Aryl thiol + Hydroperoxide <-> H2O + alcohol + Oxidized thiol-containing reductant (R-S-S-R) | cytosol | - | WP_002356396.1 or WP_002385154.1 | -
2-mercaptoethanesulfonate,acetoacetate:NADP+ oxidoreductase | Acetoacetate + Coenzyme M + NADP+ <-> CO2 + NADPH + 2-(2-Oxopropylthio)ethanesulfonate | cytosol | - | WP_002357780.1 | -
S-Methyl-3-phospho-1-thio-D-glycerate phosphohydrolase | H2O + S-Methyl-3-phospho-1-thio-D-glycerate <-> H+ + S-Methyl-1-thio-D-glycerate + phosphate | cytosol | - | EFEG_RS15180 or WP_002364868.1 | -
Thioredoxin reductase (EC 1.8.1.9) | H+ + NADPH + Oxidized thioredoxin <-> NADP+ + Reduced thioredoxin | cytosol | 1.8.1.9 | WP_002362507.1 or EFEG_RS15100 or EFEG_RS18585 | -
Thiosulfate thiol sulfurtransferase | 2 Reduced glutathione + thiosulfate(2-) <-> Oxidized glutathione + Hydrogen sulfide + Sulfite | cytosol | - | EFEG_RS07055 or WP_002356959.1 or WP_002356958.1 or EFEG_RS13475 or WP_002364432.1 | -

Genes: EFEG_RS15085, EFEG_RS17050, WP_002356396.1, WP_002385154.1, WP_002357780.1, EFEG_RS15180, WP_002364868.1, WP_002362507.1, EFEG_RS15100, EFEG_RS18585, EFEG_RS07055, WP_002356959.1, WP_002356958.1, EFEG_RS13475, WP_002364432.1

Subsystem: Sulfur metabolism